AGORA2 Streptococcus equinus ATCC 9812: NAD metabolism
Organism: Streptococcus equinus ATCC 9812
9 reactions and 8 genes.

- ATP + Nicotinamide adenine dinucleotide → ADP + proton + Nicotinamide adenine dinucleotide phosphate in the cytosol. NAD Kinase (EC 2.7.1.23), encoded by 525379.3.peg.1326.
- dTTP + Nicotinamide adenine dinucleotide → dTDP + proton + Nicotinamide adenine dinucleotide phosphate in the cytosol. NAD kinase (dTTP) (EC 2.7.1.23), encoded by 525379.3.peg.1326.
- 2 proton + 5-Phospho-alpha-D-ribose 1-diphosphate + quinolinate(2-) → Carbon dioxide + Nicotinate D-ribonucleotide + Diphosphate in the cytosol. Nicotinate-Nucleotide Diphosphorylase (Carboxylating) (EC 2.4.2.19), encoded by 525379.3.798.peg.
- ATP + proton + Nicotinate D-ribonucleotide → Deamino-NAD+ + Diphosphate in the cytosol. Nicotinate-Nucleotide Adenylyltransferase (EC 2.7.7.1, 2.7.7.18), encoded by 525379.3.735.peg.
- ATP + Deamino-NAD+ + Ammonium → AMP + proton + Nicotinamide adenine dinucleotide + Diphosphate in the cytosol. NAD synthase (nh3) (EC 6.3.1.5, 6.3.5.1), encoded by 525379.3.1438.peg.
- hydrogenphosphate + N-Ribosylnicotinamide ⇌ proton + Nicotinamide + alpha-D-Ribose 1-phosphate in the cytosol. Purine-Nucleoside Phosphorylase (EC 2.4.2.-, 2.4.2.1), encoded by 525379.3.peg.1253 and 525379.3.peg.1255.
- Water + Nicotinamide → Nicotinate + Ammonium in the cytosol. nicotinamidase (EC 3.5.1.19), encoded by 525379.3.peg.746.
- proton + Nicotinate + 5-Phospho-alpha-D-ribose 1-diphosphate → Nicotinate D-ribonucleotide + Diphosphate in the cytosol. NAPRTase (EC 2.4.2.11), encoded by 525379.3.peg.1439.
- proton + Nicotinate + alpha-D-Ribose 1-phosphate ⇌ Nicotinate D-ribonucleoside + hydrogenphosphate in the cytosol. nucleotide phosphatase (EC 2.4.2.1), encoded by 525379.3.peg.1253 and 525379.3.peg.1255.